Threonine and Lysine Metabolism in an organism or community that the file does not name
Subsystem of GCF_001423925 (apachecolab/GEM-Generation-Pipeline), a genome-scale metabolic model of an organism or community that the file does not name. It holds 11 reactions and 12 genes.
The model file names no subsystems; reactions are grouped by the subsystem or pathway that their identifiers have in BiGG, VMH, KEGG or MetaCyc, so a group may be only a fragment of its pathway.

reaction | equation | compartment | EC | gene rule | PMID
Aspartate-semialdehyde dehydrogenase | L-Aspartate 4-semialdehyde + NADP+ + Phosphate <-> 4-Phospho-L-aspartate + H+ + NADPH | cytosol | 1.2.1.11 | WP_055966597.1 | -
Aspartate kinase | L-Aspartate + ATP <-> 4-Phospho-L-aspartate + ADP | cytosol | 2.7.2.4 | WP_023467116.1 | -
Dihydrodipicolinate synthase | L-Aspartate 4-semialdehyde + Pyruvate -> 2,3-Dihydrodipicolinate + 2 H2O + H+ | cytosol | - | WP_023467119.1 | -
Dihydrodipicolinate reductase (NADPH) | 2,3-Dihydrodipicolinate + H+ + NADPH -> NADP+ + 2,3,4,5-Tetrahydrodipicolinate | cytosol | 1.3.1.26 | WP_023467121.1 | -
Tetrahydrodipicolinate succinylase | H2O + Succinyl-CoA + 2,3,4,5-Tetrahydrodipicolinate -> CoA + N-Succinyl-2-L-amino-6-oxoheptanedioate | cytosol | 2.3.1.117 | WP_029340774.1 | -
Succinyldiaminopimelate transaminase | 2-Oxoglutarate + N-Succinyl-LL-2,6-diaminoheptanedioate <-> L-Glutamate + N-Succinyl-2-L-amino-6-oxoheptanedioate | cytosol | 2.6.1.17 | WP_055969816.1 | -
Succinyl-diaminopimelate desuccinylase | H2O + N-Succinyl-LL-2,6-diaminoheptanedioate -> LL-2,6-Diaminoheptanedioate + Succinate | cytosol | 3.5.1.18 | WP_055968804.1 or WP_055969717.1 | -
Diaminopimelate epimerase | LL-2,6-Diaminoheptanedioate <-> Meso-2,6-Diaminoheptanedioate | cytosol | 5.1.1.7 | WP_055966600.1 | -
Diaminopimelate decarboxylase | Meso-2,6-Diaminoheptanedioate + H+ -> CO2 + L-Lysine | cytosol | 4.1.1.20 | WP_055966603.1 | -
Lysine decarboxylase | H+ + L-Lysine -> 1,5-Diaminopentane + CO2 | cytosol | 4.1.1.18 | WP_055966576.1 | -
Threonine aldolase | L-Threonine -> Acetaldehyde + Glycine | cytosol | 4.1.2.48, 4.1.2.5 | WP_055967874.1 | -